AGORA2 Salmonella enterica subsp enterica serovar Enteritidis str 607307 2: Glycerophospholipid metabolism (part 1 of 2)
Organism: Salmonella enterica subsp enterica serovar Enteritidis str 607307 2
189 reactions and 26 genes.

- 14-methyl-hexa-decanoyl-ACP + CoA <=> acyl carrier protein + fa12coa,Anteiso-C17:0 CoA Anteisoheptadecanoyl-CoA in the cytosol. 14-methyl-hexa-decanoyl-ACP[acyl-carrier-protein] transferase (EC 2.3.1.180), encoded by SEEE3072_RS35365.
- 2-methylbutanoyl-CoA(4-) + acyl carrier protein <=> 2-methylbutanoyl-ACP,2-methylbutyryl-ACP + CoA in the cytosol. 2-methylbutanoyl-CoA[acyl-carrier-protein] transferase (EC 2.3.1.180), encoded by SEEE3072_RS35365.
- 12-methyl-tetra-decanoyl-ACP + CoA <=> acyl carrier protein + fa4coa,Anteiso-C15:0 CoA Anteisopentadecanoyl-CoA in the cytosol. 12-methyl-tetra-decanoyl-ACP[acyl-carrier-protein] transferase (EC 2.3.1.180), encoded by SEEE3072_RS35365.
- acyl carrier protein + isobutyryl-CoA(4-) <=> 2-methylpropionyl-ACP,isobutyryl-ACP + CoA in the cytosol. 2-methylpropionyl-CoA[acyl-carrier-protein] transferase (EC 2.3.1.180), encoded by SEEE3072_RS35365.
- 14-methyl-pentadecanoyl-ACP + CoA <=> acyl carrier protein + fa6coa,Iso-C16:0 CoA Isohexadecanoyl-CoA in the cytosol. 14-methyl-pentadecanoyl-ACP[acyl-carrier-protein] transferase (EC 2.3.1.180), encoded by SEEE3072_RS35365.
- 15-methyl-hexa-decanoyl-ACP + CoA <=> acyl carrier protein + fa11coa, Iso-C17:0 CoA Isoheptadecanoyl-CoA in the cytosol. 15-methyl-hexa-decanoyl-ACP[acyl-carrier-protein] transferase (EC 2.3.1.180), encoded by SEEE3072_RS35365.
- 13-methyl-tetra-decanoyl-ACP + CoA <=> acyl carrier protein + fa3coa,Iso-C15:0 CoA Isopentadecanoyl-CoA in the cytosol. 13-methyl-tetra-decanoyl-ACP[acyl-carrier-protein] transferase (EC 2.3.1.180), encoded by SEEE3072_RS35365.
- 12-methyl-tridecanoyl-ACP + CoA <=> acyl carrier protein + fa1coa,Iso-C14:0 CoA Isotetradecanoyl-CoA in the cytosol. 12-methyl-tridecanoyl-ACP[acyl-carrier-protein] transferase (EC 2.3.1.180), encoded by SEEE3072_RS35365.
- acyl carrier protein + Isovaleryl-CoA <=> 3-methylbutanoyl-ACP,isovaleryl-ACP + CoA in the cytosol. 3-methylbutanoyl-CoA[acyl-carrier-protein] transferase (EC 2.3.1.180), encoded by SEEE3072_RS35365.
- CoA + Palmitoyl-ACP (n-C16:0ACP) <=> acyl carrier protein + Palmitoyl-CoA (n-C16:0CoA) in the cytosol. hexadecanoyl-ACP[acyl-carrier-protein] transferase (EC 2.3.1.180), encoded by SEEE3072_RS35365.
- CoA + Octadecanoyl-ACP (n-C18:0ACP) <=> acyl carrier protein + Stearoyl-CoA (n-C18:0CoA) in the cytosol. stearyl-ACP[acyl-carrier-protein] transferase (EC 2.3.1.180), encoded by SEEE3072_RS35365.
- CoA + Myristoyl-ACP (n-C14:0ACP) <=> acyl carrier protein + Tetradecanoyl-CoA (n-C14:0CoA) in the cytosol. tetradecanoyl-ACP[acyl-carrier-protein] transferase (EC 2.3.1.180), encoded by SEEE3072_RS35365.
- 1-tetradecanoyl-sn-glycerol 3-phosphate + Tetradecanoyl-CoA (n-C14:0CoA) => CoA + 1,2-ditetradecanoyl-sn-glycerol 3-phosphate in the cytosol. myristoyl-1-acylglycerol-3-phosphate O-acyltransferase (EC 2.3.1.51), encoded by SEEE3072_RS44700.
- CTP + H+ + 1,2-ditetradecanoyl-sn-glycerol 3-phosphate => CDP-1,2-ditetradecanoylglycerol + Diphosphate in the cytosol. CDP-diacylglycerol synthetase (n-C14:0) (EC 2.7.7.41), encoded by SEEE3072_RS33205.
- CDP-1,2-ditetradecanoylglycerol + H2O => CMP + 2 H+ + 1,2-ditetradecanoyl-sn-glycerol 3-phosphate in the cytosol. CDP-Diacylglycerol pyrophostatase (n-C14:0) (EC 3.6.1.26), encoded by SEEE3072_RS40005.
- CDP-1,2-ditetradecanoylglycerol + Glycerol 3-phosphate => CMP + H+ + Phosphatidylglycerophosphate (ditetradecanoyl, n-C14:0) in the cytosol. Phosphatidylglycerol synthase (n-C14:0) (EC 2.7.8.5), encoded by SEEE3072_RS38220.
- H2O + Phosphatidylglycerophosphate (ditetradecanoyl, n-C14:0) => Phosphatidylglycerol (ditetradecanoyl, n-C14:0) + phosphate in the cytosol. phosphatidylglycerol phosphate phosphatase (n-C14:0) (EC 3.1.3.27), encoded by SEEE3072_RS31340 or SEEE3072_RS41680.
- 2 Phosphatidylglycerol (ditetradecanoyl, n-C14:0) <=> cardiolipin (tetratetradecanoyl, n-C14:0) + Glycerol in the cytosol. myristoyl-cardiolipin synthase (EC 2.7.8.-), encoded by SEEE3072_RS32285 or SEEE3072_RS41820.
- 2 Phosphatidylglycerol (dihexadecanoyl, n-C16:0) <=> cardiolipin (tetrahexadecanoyl, n-C16:0) + Glycerol in the cytosol. palmitoyl-cardiolipin synthase (EC 2.7.8.-), encoded by SEEE3072_RS41820 or SEEE3072_RS32285.
- 2 Phosphatidylglycerol (dioctadecanoyl, n-C18:0) <=> cardiolipin (tetraoctadecanoyl, n-C18:0) + Glycerol in the cytosol. stearoyl-cardiolipin synthase (EC 2.7.8.-), encoded by SEEE3072_RS41820 or SEEE3072_RS32285.
- 2 Phosphatidylglycerol (12-methyl-tetradecanoyl, anteiso-C15) <=> cardiolipin (12-methyl-tetradecanoyl, anteiso-C15) + Glycerol in the cytosol. anteisopentadecanoyl-cardiolipin synthase (EC 2.7.8.-), encoded by SEEE3072_RS32285 or SEEE3072_RS41820.
- 2 Phosphatidylglycerol (14-methyl-hexadecanoyl, anteiso-C17) <=> cardiolipin (14-methyl-hexadecanoyl, anteiso-C17) + Glycerol in the cytosol. anteisoheptadecanoyl-cardiolipin synthase (EC 2.7.8.-), encoded by SEEE3072_RS32285 or SEEE3072_RS41820.
- 2 Phosphatidylglycerol (12-methyltridecanoyl, iso-C14) <=> cardiolipin (12-methyl-tridecanoyl, iso-C14) + Glycerol in the cytosol. isotetradecanoyl-cardiolipin synthase (EC 2.7.8.-), encoded by SEEE3072_RS32285 or SEEE3072_RS41820.
- 2 Phosphatidylglycerol (13-methyltetradecanoyl, iso-C15) <=> cardiolipin (13-methyl-tetradecanoyl, iso-C15) + Glycerol in the cytosol. isopentadecanoyl-cardiolipin synthase (EC 2.7.8.-), encoded by SEEE3072_RS32285 or SEEE3072_RS41820.
- 2 Phosphatidylglycerol (14-methylpentadecanoyl, iso-C16) <=> cardiolipin (14-methyl-pentadecanoyl, iso-C16) + Glycerol in the cytosol. isohexadecanoyl-cardiolipin synthase (EC 2.7.8.-), encoded by SEEE3072_RS41820 or SEEE3072_RS32285.
- 2 Phosphatidylglycerol (15-methyl-hexadecanoyl, iso-C17) <=> cardiolipin (15-methyl-hexadecanoyl, iso-C17) + Glycerol in the cytosol. isoheptadecanoyl-cardiolipin synthase (EC 2.7.8.-), encoded by SEEE3072_RS32285 or SEEE3072_RS41820.
- Glycerol + NAD+ => glycerone + H+ + NADH in the cytosol. Glycerol dehydrogenase (EC 1.1.1.6), encoded by SEEE3072_RS27925 or SEEE3072_RS40235 or SEEE3072_RS30500.
- ATP + Glycerol => ADP + Glycerol 3-phosphate + H+ in the cytosol. Glycerol Kinase (EC 2.7.1.30), encoded by SEEE3072_RS40110.
- Dodecanoyl-ACP (n-C12:0ACP) + Glycerol 3-phosphate => 1-acyl-sn-glycerol 3-phosphate(2-) + acyl carrier protein in the cytosol. glycerol-3-phosphate acyltransferase (C12:0) (EC 2.3.1.15), encoded by SEEE3072_RS28930 or (SEEE3072_RS44535 and SEEE3072_RS35375).
- 1-acyl-sn-glycerol 3-phosphate(2-) + Dodecanoyl-ACP (n-C12:0ACP) => acyl carrier protein + 1,2-didodecanoyl-sn-glycerol 3-phosphate in the cytosol. 1-tetradecanoyl-sn-glycerol 3-phosphate O-acyltransferase (n-C12:0) (EC 2.3.1.51), encoded by SEEE3072_RS44700.
- CTP + H+ + 1,2-didodecanoyl-sn-glycerol 3-phosphate => CDP-1,2-didodecanoylglycerol + Diphosphate in the cytosol. CDP-diacylglycerol synthetase (n-C12:0) (EC 2.7.7.41), encoded by SEEE3072_RS33205.
- CDP-1,2-didodecanoylglycerol + H2O => CMP + 2 H+ + 1,2-didodecanoyl-sn-glycerol 3-phosphate in the cytosol. CDP-Diacylglycerol pyrophostatase (n-C12:0) (EC 3.6.1.26), encoded by SEEE3072_RS40005.
- CDP-1,2-didodecanoylglycerol + Glycerol 3-phosphate => CMP + H+ + Phosphatidylglycerophosphate (didodecanoyl, n-C12:0) in the cytosol. Phosphatidylglycerol synthase (n-C12:0) (EC 2.7.8.5), encoded by SEEE3072_RS38220.
- H2O + Phosphatidylglycerophosphate (didodecanoyl, n-C12:0) => Phosphatidylglycerol (didodecanoyl, n-C12:0) + phosphate in the cytosol. phosphatidylglycerol phosphate phosphatase (n-C14:0) (EC 3.1.3.27), encoded by SEEE3072_RS31340 or SEEE3072_RS41680.
- CDP-1,2-didodecanoylglycerol + L-serine => CMP + H+ + phosphatidylserine (didodecanoyl, n-C12:0) in the cytosol. Phosphatidylserine syntase (n-C12:0) (EC 2.7.8.8), encoded by SEEE3072_RS37850.
- H+ + phosphatidylserine (didodecanoyl, n-C12:0) => CO2 + phosphatidylethanolamine (didodecanoyl, n-C12:0) in the cytosol. Phosphatidylserine decarboxylase (n-C12:0) (EC 4.1.1.65), encoded by SEEE3072_RS29465.
- 1-acyl-sn-glycerol 3-phosphate(2-) + H2O => laurate + Glycerol 3-phosphate + H+ in the cytosol. Lysophospholipase L1 (2-acylglycerophosphotidate, n-C12:0) (EC 3.1.1.5), encoded by SEEE3072_RS37120.
- Glycerol 3-phosphate + Myristoyl-ACP (n-C14:0ACP) => 1-tetradecanoyl-sn-glycerol 3-phosphate + acyl carrier protein in the cytosol. glycerol-3-phosphate acyltransferase (C14:0) (EC 2.3.1.15), encoded by SEEE3072_RS28930 or (SEEE3072_RS44535 and SEEE3072_RS35375).
- 1-tetradecanoyl-sn-glycerol 3-phosphate + Myristoyl-ACP (n-C14:0ACP) => acyl carrier protein + 1,2-ditetradecanoyl-sn-glycerol 3-phosphate in the cytosol. 1-tetradecanoyl-sn-glycerol 3-phosphate O-acyltransferase (n-C14:0) (EC 2.3.1.51), encoded by SEEE3072_RS44700.
- 1-tetradecanoyl-sn-glycerol 3-phosphate + H2O => Glycerol 3-phosphate + H+ + tetradecanoate (n-C14:0) in the cytosol. Lysophospholipase L1 (2-acylglycerophosphotidate, n-C14:0) (EC 3.1.1.5), encoded by SEEE3072_RS37120.
- Glycerol 3-phosphate + cis-tetradec-7-enoyl-[acyl-carrier protein] (n-C14:1) => 1-tetradec-7-enoyl-sn-glycerol 3-phosphate + acyl carrier protein in the cytosol. glycerol-3-phosphate acyltransferase (C14:1) (EC 2.3.1.15), encoded by SEEE3072_RS28930 or (SEEE3072_RS35375 and SEEE3072_RS44535).
- 1-tetradec-7-enoyl-sn-glycerol 3-phosphate + cis-tetradec-7-enoyl-[acyl-carrier protein] (n-C14:1) => acyl carrier protein + 1,2-ditetradec-7-enoyl-sn-glycerol 3-phosphate in the cytosol. 1-tetradec-7-enoyl-sn-glycerol 3-phosphate O-acyltransferase (n-C14:1) (EC 2.3.1.51), encoded by SEEE3072_RS44700.
- CTP + H+ + 1,2-ditetradec-7-enoyl-sn-glycerol 3-phosphate => CDP-1,2-ditetradec-7-enoylglycerol + Diphosphate in the cytosol. CDP-diacylglycerol synthetase (n-C14:1) (EC 2.7.7.41), encoded by SEEE3072_RS33205.
- CDP-1,2-ditetradec-7-enoylglycerol + H2O => CMP + 2 H+ + 1,2-ditetradec-7-enoyl-sn-glycerol 3-phosphate in the cytosol. CDP-Diacylglycerol pyrophostatase (n-C14:1) (EC 3.6.1.26), encoded by SEEE3072_RS40005.
- CDP-1,2-ditetradec-7-enoylglycerol + Glycerol 3-phosphate => CMP + H+ + Phosphatidylglycerophosphate (ditetradec-7-enoyl, n-C14:1) in the cytosol. Phosphatidylglycerol synthase (n-C14:1) (EC 2.7.8.5), encoded by SEEE3072_RS38220.
- H2O + Phosphatidylglycerophosphate (ditetradec-7-enoyl, n-C14:1) => Phosphatidylglycerol (ditetradec-7-enoyl, n-C14:1) + phosphate in the cytosol. phosphatidylglycerol phosphate phosphatase (n-C14:1) (EC 3.1.3.27), encoded by SEEE3072_RS31340 or SEEE3072_RS41680.
- CDP-1,2-ditetradec-7-enoylglycerol + L-serine => CMP + H+ + phosphatidylserine (ditetradec-7-enoyl, n-C14:1) in the cytosol. Phosphatidylserine syntase (n-C14:1) (EC 2.7.8.8), encoded by SEEE3072_RS37850.
- H+ + phosphatidylserine (ditetradec-7-enoyl, n-C14:1) => CO2 + phosphatidylethanolamine (ditetradec-7-enoyl, n-C14:1) in the cytosol. Phosphatidylserine decarboxylase (n-C14:1) (EC 4.1.1.65), encoded by SEEE3072_RS29465.
- 1-tetradec-7-enoyl-sn-glycerol 3-phosphate + H2O => Glycerol 3-phosphate + H+ + tetradecenoate (n-C14:1) in the cytosol. Lysophospholipase L1 (2-acylglycerophosphotidate, n-C14:1) (EC 3.1.1.5), encoded by SEEE3072_RS37120.
- Glycerol 3-phosphate + Palmitoyl-ACP (n-C16:0ACP) => 1-hexadecanoyl-sn-glycerol 3-phosphate + acyl carrier protein in the cytosol. glycerol-3-phosphate acyltransferase (C16:0) (EC 2.3.1.15), encoded by SEEE3072_RS28930 or (SEEE3072_RS44535 and SEEE3072_RS35375).
- 1-hexadecanoyl-sn-glycerol 3-phosphate + Palmitoyl-CoA (n-C16:0CoA) => CoA + 1,2-dihexadecanoyl-sn-glycerol 3-phosphate in the cytosol. palmitoyl-1-acylglycerol-3-phosphate O-acyltransferase (EC 2.3.1.51), encoded by SEEE3072_RS44700.
- CTP + H+ + 1,2-dihexadecanoyl-sn-glycerol 3-phosphate => CDP-1,2-dihexadecanoylglycerol + Diphosphate in the cytosol. CDP-diacylglycerol synthetase (n-C16:0) (EC 2.7.7.41), encoded by SEEE3072_RS33205.
- CDP-1,2-dihexadecanoylglycerol + H2O => CMP + 2 H+ + 1,2-dihexadecanoyl-sn-glycerol 3-phosphate in the cytosol. CDP-Diacylglycerol pyrophostatase (n-C16:0) (EC 3.6.1.26), encoded by SEEE3072_RS40005.
- CDP-1,2-dihexadecanoylglycerol + Glycerol 3-phosphate => CMP + H+ + Phosphatidylglycerophosphate (dihexadecanoyl, n-C16:0) in the cytosol. Phosphatidylglycerol synthase (n-C16:0) (EC 2.7.8.5), encoded by SEEE3072_RS38220.
- H2O + Phosphatidylglycerophosphate (dihexadecanoyl, n-C16:0) => Phosphatidylglycerol (dihexadecanoyl, n-C16:0) + phosphate in the cytosol. phosphatidylglycerol phosphate phosphatase (n-C16:0) (EC 3.1.3.27), encoded by SEEE3072_RS31340 or SEEE3072_RS41680.
- CDP-1,2-dihexadecanoylglycerol + L-serine => CMP + H+ + phosphatidylserine (dihexadecanoyl, n-C16:0) in the cytosol. Phosphatidylserine syntase (n-C16:0) (EC 2.7.8.8), encoded by SEEE3072_RS37850.
- H+ + phosphatidylserine (dihexadecanoyl, n-C16:0) => CO2 + phosphatidylethanolamine (dihexadecanoyl, n-C16:0) in the cytosol. Phosphatidylserine decarboxylase (n-C16:0) (EC 4.1.1.65), encoded by SEEE3072_RS29465.
- 1-hexadecanoyl-sn-glycerol 3-phosphate + Palmitoyl-ACP (n-C16:0ACP) => acyl carrier protein + 1,2-dihexadecanoyl-sn-glycerol 3-phosphate in the cytosol. 1-hexadecanoyl-sn-glycerol 3-phosphate O-acyltransferase (n-C16:0) (EC 2.3.1.51), encoded by SEEE3072_RS44700.
- 1-hexadecanoyl-sn-glycerol 3-phosphate + H2O => Glycerol 3-phosphate + H+ + Hexadecanoate (n-C16:0) in the cytosol. Lysophospholipase L1 (2-acylglycerophosphotidate, n-C16:0) (EC 3.1.1.5), encoded by SEEE3072_RS37120.
- Glycerol 3-phosphate + cis-hexadec-9-enoyl-[acyl-carrier protein] (n-C16:1) => 1-hexadec-9-enoyl-sn-glycerol 3-phosphate + acyl carrier protein in the cytosol. glycerol-3-phosphate acyltransferase (C16:1) (EC 2.3.1.15), encoded by SEEE3072_RS28930 or (SEEE3072_RS44535 and SEEE3072_RS35375).
- 1-hexadec-9-enoyl-sn-glycerol 3-phosphate + cis-hexadec-9-enoyl-[acyl-carrier protein] (n-C16:1) => acyl carrier protein + 1,2-dihexadec-9-enoyl-sn-glycerol 3-phosphate in the cytosol. 1-hexadec-7-enoyl-sn-glycerol 3-phosphate O-acyltransferase (n-C16:1) (EC 2.3.1.51), encoded by SEEE3072_RS44700.
- CTP + H+ + 1,2-dihexadec-9-enoyl-sn-glycerol 3-phosphate => CDP-1,2-dihexadec-9-enoylglycerol + Diphosphate in the cytosol. CDP-diacylglycerol synthetase (n-C16:1) (EC 2.7.7.41), encoded by SEEE3072_RS33205.
- CDP-1,2-dihexadec-9-enoylglycerol + H2O => CMP + 2 H+ + 1,2-dihexadec-9-enoyl-sn-glycerol 3-phosphate in the cytosol. CDP-Diacylglycerol pyrophostatase (n-C16:1) (EC 3.6.1.26), encoded by SEEE3072_RS40005.
- CDP-1,2-dihexadec-9-enoylglycerol + Glycerol 3-phosphate => CMP + H+ + Phosphatidylglycerophosphate (dihexadec-9-enoyl, n-C16:1) in the cytosol. Phosphatidylglycerol synthase (n-C16:1) (EC 2.7.8.5), encoded by SEEE3072_RS38220.
- H2O + Phosphatidylglycerophosphate (dihexadec-9-enoyl, n-C16:1) => Phosphatidylglycerol (dihexadec-9-enoyl, n-C16:1) + phosphate in the cytosol. phosphatidylglycerol phosphate phosphatase (n-C16:1) (EC 3.1.3.27), encoded by SEEE3072_RS31340 or SEEE3072_RS41680.
- CDP-1,2-dihexadec-9-enoylglycerol + L-serine => CMP + H+ + phosphatidylserine (dihexadec-9-enoyl, n-C16:1) in the cytosol. Phosphatidylserine syntase (n-C16:1) (EC 2.7.8.8), encoded by SEEE3072_RS37850.
- H+ + phosphatidylserine (dihexadec-9-enoyl, n-C16:1) => CO2 + phosphatidylethanolamine (dihexadec-9enoyl, n-C16:1) in the cytosol. Phosphatidylserine decarboxylase (n-C16:1) (EC 4.1.1.65), encoded by SEEE3072_RS29465.
- 1-hexadec-9-enoyl-sn-glycerol 3-phosphate + H2O => Glycerol 3-phosphate + H+ + Hexadecenoate (n-C16:1) in the cytosol. Lysophospholipase L1 (2-acylglycerophosphotidate, n-C16:1) (EC 3.1.1.5), encoded by SEEE3072_RS37120.
- Glycerol 3-phosphate + Octadecanoyl-ACP (n-C18:0ACP) => 1-octadecanoyl-sn-glycerol 3-phosphate + acyl carrier protein in the cytosol. glycerol-3-phosphate acyltransferase (C18:0) (EC 2.3.1.15), encoded by SEEE3072_RS28930 or (SEEE3072_RS44535 and SEEE3072_RS35375).
- 1-octadecanoyl-sn-glycerol 3-phosphate + Stearoyl-CoA (n-C18:0CoA) => CoA + 1,2-dioctadecanoyl-sn-glycerol 3-phosphate in the cytosol. stearoyl-1-acylglycerol-3-phosphate O-acyltransferase (EC 2.3.1.51), encoded by SEEE3072_RS44700.
- CTP + H+ + 1,2-dioctadecanoyl-sn-glycerol 3-phosphate => CDP-1,2-dioctadecanoylglycerol + Diphosphate in the cytosol. CDP-diacylglycerol synthetase (n-C18:0) (EC 2.7.7.41), encoded by SEEE3072_RS33205.
- CDP-1,2-dioctadecanoylglycerol + H2O => CMP + 2 H+ + 1,2-dioctadecanoyl-sn-glycerol 3-phosphate in the cytosol. CDP-Diacylglycerol pyrophostatase (n-C18:0) (EC 3.6.1.26), encoded by SEEE3072_RS40005.
- CDP-1,2-dioctadecanoylglycerol + Glycerol 3-phosphate => CMP + H+ + Phosphatidylglycerophosphate (dioctadecanoyl, n-C18:0) in the cytosol. Phosphatidylglycerol synthase (n-C18:0) (EC 2.7.8.5), encoded by SEEE3072_RS38220.
- H2O + Phosphatidylglycerophosphate (dioctadecanoyl, n-C18:0) => Phosphatidylglycerol (dioctadecanoyl, n-C18:0) + phosphate in the cytosol. phosphatidylglycerol phosphate phosphatase (n-C18:0) (EC 3.1.3.27), encoded by SEEE3072_RS31340 or SEEE3072_RS41680.
- CDP-1,2-dioctadecanoylglycerol + L-serine => CMP + H+ + phosphatidylserine (dioctadecanoyl, n-C18:0) in the cytosol. Phosphatidylserine syntase (n-C18:0) (EC 2.7.8.8), encoded by SEEE3072_RS37850.
- H+ + phosphatidylserine (dioctadecanoyl, n-C18:0) => CO2 + phosphatidylethanolamine (dioctadecanoyl, n-C18:0) in the cytosol. Phosphatidylserine decarboxylase (n-C18:0) (EC 4.1.1.65), encoded by SEEE3072_RS29465.
- 1-octadecanoyl-sn-glycerol 3-phosphate + Octadecanoyl-ACP (n-C18:0ACP) => acyl carrier protein + 1,2-dioctadecanoyl-sn-glycerol 3-phosphate in the cytosol. 1-octadecanoyl-sn-glycerol 3-phosphate O-acyltransferase (n-C18:0) (EC 2.3.1.51), encoded by SEEE3072_RS44700.
- 1-octadecanoyl-sn-glycerol 3-phosphate + H2O => Glycerol 3-phosphate + H+ + octadecanoate (n-C18:0) in the cytosol. Lysophospholipase L1 (2-acylglycerophosphotidate, n-C18:0) (EC 3.1.1.5), encoded by SEEE3072_RS37120.
- Glycerol 3-phosphate + cis-octadec-11-enoyl-[acyl-carrier protein] (n-C18:1) => 1-octadec-11-enoyl-sn-glycerol 3-phosphate + acyl carrier protein in the cytosol. glycerol-3-phosphate acyltransferase (C18:1) (EC 2.3.1.15), encoded by SEEE3072_RS28930 or (SEEE3072_RS35375 and SEEE3072_RS44535).
- 1-octadec-11-enoyl-sn-glycerol 3-phosphate + cis-octadec-11-enoyl-[acyl-carrier protein] (n-C18:1) => acyl carrier protein + 1,2-dioctadec-11-enoyl-sn-glycerol 3-phosphate in the cytosol. 1-octadec-7-enoyl-sn-glycerol 3-phosphate O-acyltransferase (n-C18:1) (EC 2.3.1.51), encoded by SEEE3072_RS44700.
- CTP + H+ + 1,2-dioctadec-11-enoyl-sn-glycerol 3-phosphate => CDP-1,2-dioctadec-11-enoylglycerol + Diphosphate in the cytosol. CDP-diacylglycerol synthetase (n-C18:1) (EC 2.7.7.41), encoded by SEEE3072_RS33205.
- CDP-1,2-dioctadec-11-enoylglycerol + H2O => CMP + 2 H+ + 1,2-dioctadec-11-enoyl-sn-glycerol 3-phosphate in the cytosol. CDP-Diacylglycerol pyrophostatase (n-C18:1) (EC 3.6.1.26), encoded by SEEE3072_RS40005.
- CDP-1,2-dioctadec-11-enoylglycerol + Glycerol 3-phosphate => CMP + H+ + Phosphatidylglycerophosphate (dioctadec-11-enoyl, n-C18:1) in the cytosol. Phosphatidylglycerol synthase (n-C18:1) (EC 2.7.8.5), encoded by SEEE3072_RS38220.
- H2O + Phosphatidylglycerophosphate (dioctadec-11-enoyl, n-C18:1) => Phosphatidylglycerol (dioctadec-11-enoyl, n-C18:1) + phosphate in the cytosol. phosphatidylglycerol phosphate phosphatase (n-C18:1) (EC 3.1.3.27), encoded by SEEE3072_RS31340 or SEEE3072_RS41680.
- CDP-1,2-dioctadec-11-enoylglycerol + L-serine => CMP + H+ + phosphatidylserine (dioctadec-11-enoyl, n-C18:1) in the cytosol. Phosphatidylserine syntase (n-C18:1) (EC 2.7.8.8), encoded by SEEE3072_RS37850.
- H+ + phosphatidylserine (dioctadec-11-enoyl, n-C18:1) => CO2 + phosphatidylethanolamine (dioctadec-11-enoyl, n-C18:1) in the cytosol. Phosphatidylserine decarboxylase (n-C18:1) (EC 4.1.1.65), encoded by SEEE3072_RS29465.
- 1-octadec-11-enoyl-sn-glycerol 3-phosphate + H2O => Glycerol 3-phosphate + H+ + octadecenoate (n-C18:1) in the cytosol. Lysophospholipase L1 (2-acylglycerophosphotidate, n-C18:1) (EC 3.1.1.5), encoded by SEEE3072_RS37120.
- fa4coa,Anteiso-C15:0 CoA Anteisopentadecanoyl-CoA + Glycerol 3-phosphate + H+ => 1-anteisopentadecanoyl-sn-glycerol 3-phosphate (12-methyl-tetradecanoyl, anteiso-C15) + CoA in the cytosol. anteisopentadecanoyl-glycerol-3-phosphate O-acyltransferase (EC 2.3.1.15), encoded by SEEE3072_RS28930 or (SEEE3072_RS44535 and SEEE3072_RS35375).
- 1-anteisopentadecanoyl-sn-glycerol 3-phosphate (12-methyl-tetradecanoyl, anteiso-C15) + fa4coa,Anteiso-C15:0 CoA Anteisopentadecanoyl-CoA => CoA + H+ + 1,2-dianteisopentadecanoyl-sn-glycerol 3-phosphate (12-methyl-tetradecanoyl, anteiso-C15) in the cytosol. anteisopentadecanoyl-1-acylglycerol-3-phosphate O-acyltransferase (EC 2.3.1.51), encoded by SEEE3072_RS44700.
- CTP + H+ + 1,2-dianteisopentadecanoyl-sn-glycerol 3-phosphate (12-methyl-tetradecanoyl, anteiso-C15) => CDP-1,2-dianteisopentadecanoylglycerol (12-methyl-tetradecanoyl, anteiso-C15) + Diphosphate in the cytosol. anteisopentadecanoyl-phosphatidate cytidylyltransferase (EC 2.7.7.41), encoded by SEEE3072_RS33205.
- CDP-1,2-dianteisopentadecanoylglycerol (12-methyl-tetradecanoyl, anteiso-C15) + Glycerol 3-phosphate => CMP + H+ + Phosphatidylglycerophosphate (12-methyl-tetradecanoyl, anteiso-C15) in the cytosol. anteisopentadecanoyl-CDPdiacylglycerolsn-glycerol-3-phosphate 3-phosphatidyltransferase (EC 2.7.8.5), encoded by SEEE3072_RS38220.
- H2O + Phosphatidylglycerophosphate (12-methyl-tetradecanoyl, anteiso-C15) => Phosphatidylglycerol (12-methyl-tetradecanoyl, anteiso-C15) + phosphate in the cytosol. anteisopentadecanoyl-Phosphatidylglycerophosphate phosphohydrolase (EC 3.1.3.27), encoded by SEEE3072_RS31340 or SEEE3072_RS41680.
- CDP-1,2-dianteisopentadecanoylglycerol (12-methyl-tetradecanoyl, anteiso-C15) + L-serine => CMP + H+ + Phosphatidylserine (12-methyl-tetradecanoyl, anteiso-C15) in the cytosol. anteisopentadecanoyl-CDPdiacylglycerol-serine O-phosphatidyltransferase (EC 2.7.8.8), encoded by SEEE3072_RS37850.
- H+ + Phosphatidylserine (12-methyl-tetradecanoyl, anteiso-C15) => CO2 + Phosphatidylethanolamine (12-methyl-tetradecanoyl, anteiso-C15) in the cytosol. anteisopentadecanoyl-phosphatidylserine decarboxylase (EC 4.1.1.65), encoded by SEEE3072_RS29465.
- fa12coa,Anteiso-C17:0 CoA Anteisoheptadecanoyl-CoA + Glycerol 3-phosphate => 1-anteisoheptadecanoyl-sn-glycerol 3-phosphate (14-methyl-hexadecanoyl, anteiso-C17) + CoA in the cytosol. anteisoheptadecanoyl-glycerol-3-phosphate O-acyltransferase (EC 2.3.1.15), encoded by SEEE3072_RS28930 or (SEEE3072_RS35375 and SEEE3072_RS44535).
- 1-anteisoheptadecanoyl-sn-glycerol 3-phosphate (14-methyl-hexadecanoyl, anteiso-C17) + fa12coa,Anteiso-C17:0 CoA Anteisoheptadecanoyl-CoA => CoA + 1,2-dianteisoheptadecanoyl-sn-glycerol 3-phosphate (14-methyl-hexadecanoyl, anteiso-C17) in the cytosol. anteisoheptadecanoyl-1-acylglycerol-3-phosphate O-acyltransferase (EC 2.3.1.51), encoded by SEEE3072_RS44700.
- CTP + H+ + 1,2-dianteisoheptadecanoyl-sn-glycerol 3-phosphate (14-methyl-hexadecanoyl, anteiso-C17) => CDP-1,2-dianteisoheptadecanoylglycerol (14-methyl-hexadecanoyl, anteiso-C17) + Diphosphate in the cytosol. anteisoheptadecanoyl-phosphatidate cytidylyltransferase (EC 2.7.7.41), encoded by SEEE3072_RS33205.